One subsystem of 17453 (SBRG/Pseudomonas_putida_GEMs), a genome-scale metabolic model of an organism or community that the file does not name: 5 reactions and 5 genes.
The model file names no subsystems; reactions are grouped by the subsystem or pathway that their identifiers have in BiGG, VMH, KEGG or MetaCyc, so a group may be only a fragment of its pathway.

1. 5 dehydro 4 deoxyglucarate dehydratase decarboxylating, EC 4.2.1.41
   5-Dehydro-4-deoxy-D-glucarate + H+ -> 2 5 Dioxopentanoate + CO2 + H2O  (cytosol)
   Genes: PP_3599

2. ketoglutarate semialdehyde dehydrogenase, EC 1.2.1.26
   2 5 Dioxopentanoate + H2O + NADP+ <-> 2-Oxoglutarate + 2 H+ + NADPH  (cytosol)
   Genes: PP_3602 or PP_1256

3. 2 5 diketo D gluconate reductase
   2,5-diketo-D-gluconate + H+ + NADPH -> 2-Dehydro-D-gluconate + NADP+  (cytosol)
   Genes: PP_2368

4. galacturonate dehydrogenase, EC 1.1.1.203
   D-Galacturonate + H2O + NAD+ <-> D-Galactarate + 2 H+ + NADH  (cytosol)
   Genes: PP_1171

5. glucoronate dehydrogenase, EC 1.1.1.203
   D-Glucuronate + H2O + NAD+ <-> D-Glucarate + 2 H+ + NADH  (cytosol)
   Genes: PP_1171

Genes: PP_3599, PP_2368, PP_3602, PP_1256, PP_1171

Subsystem: Alternate Carbon, Ascorbate and Aldarate Metabolism